Amino acids and related molecules in an organism or community that the file does not name
Subsystem of 4E07 (sirno/niche_expansion_data), a genome-scale metabolic model of an organism or community that the file does not name. It holds 17 reactions and 11 genes.
The model file names no subsystems; reactions are grouped by the subsystem or pathway that their identifiers have in BiGG, VMH, KEGG or MetaCyc, so a group may be only a fragment of its pathway.

1. Tetrahydrodipicolinate acetyltransferase, EC 2.3.1.-, 2.3.1.89
   Acetyl-CoA + H2O + 2,3,4,5-Tetrahydrodipicolinate => CoA + N Acetyl L 2 amino 6 oxopimelate  (cytosol)

2. Acetyl L L diaminopimelate aminotransferase
   L-Glutamate + N Acetyl L 2 amino 6 oxopimelate => 2-Oxoglutarate + N6 Acetyl LL 2 6 diaminopimelate  (cytosol)
   Genes: SEED_fig_1060_8_peg_3131

3. N6 acetyl LL 2 6 diaminoheptanedioate amidohydrolase
   H2O + N6 Acetyl LL 2 6 diaminopimelate <=> LL-2,6-Diaminoheptanedioate + Acetate  (cytosol)
   Genes: SEED_fig_1060_8_peg_573

4. Arginase, EC 3.5.3.1
   L-Arginine + H2O => Urea + L Ornithine  (cytosol)
   Genes: SEED_fig_1060_8_peg_2180

5. Ornithine carbamoyltransferase, EC 2.1.3.3
   Carbamoyl phosphate + L Ornithine <=> L-Citrulline + H+ + Phosphate  (cytosol)
   Genes: SEED_fig_1060_8_peg_1091

6. Dihydroxy acid dehydratase  2 3 dihydroxy 3 methylpentanoate
   (R)-2,3-Dihydroxy-3-methylpentanoate => H2O + R 2 Oxo 3 methylpentanoate  (cytosol)
   Genes: SEED_fig_1060_8_peg_1528

7. Isoleucine dehydrogenase, EC 1.4.1.20, 1.4.1.9
   H2O + L-Isoleucine + NAD+ <=> H+ + NADH + Ammonium + R 2 Oxo 3 methylpentanoate  (cytosol)
   Genes: SEED_fig_1060_8_peg_3312

8. Gamma glutamyltransferase, EC 3.4.19, 3.4.19.13
   Reduced glutathione + H2O <=> Cys-Gly + L-Glutamate  (extracellular space)
   Genes: SEED_fig_1060_8_peg_985

9. Histidinol phosphate transaminase, EC 2.6.1.9
   L-Glutamate + 3-(Imidazol-4-yl)-2-oxopropyl phosphate => 2-Oxoglutarate + H+ + L-Histidinol phosphate  (cytosol)
   Genes: SEED_fig_1060_8_peg_2842

10. Methylmalonate semialdehyde dehydrogenase  acylating
   CoA + NAD+ + S Methylmalonate semialdehyde => CO2 + NADH + Propanoyl-CoA  (cytosol)

11. Sulfinoalanine decarboxylase, EC 4.1.1.15, 4.1.1.29
   L-Cysteate => CO2 + Taurine  (cytosol)

12. O succinylhomoserine lyase  methanethiol, EC 4.2.99.9
   O-Succinyl-L-homoserine + Methanethiol => H+ + L-Methionine + Succinate  (cytosol)

13. L methionine R oxide  H2O2
   Hydrogen peroxide + L-Methionine => H2O + L methionine R oxide  (cytosol)
   Genes: SEED_fig_1060_8_peg_4015

14. L methionine R oxide reductase  trdrd
   Reduced thioredoxin + L methionine R oxide => H2O + L-Methionine + Oxidized thioredoxin  (cytosol)
   Genes: SEED_fig_1060_8_peg_4015

15. L methionine S oxide reductase  H2O2
   Hydrogen peroxide + L-Methionine => H2O + L Methionine S oxide  (cytosol)
   Genes: SEED_fig_1060_8_peg_4091

16. L methionine S oxide reductase  trdrd, EC 1.8.4.13, 1.8.4.14
   Reduced thioredoxin + L Methionine S oxide => H2O + L-Methionine + Oxidized thioredoxin  (cytosol)
   Genes: SEED_fig_1060_8_peg_4091

17. Tryptophanase  L cysteine, EC 4.4.1.1, 4.4.1.28, 4.4.1.8
   L-Cysteine + H2O => H+ + Hydrogen sulfide + Ammonium + Pyruvate  (cytosol)
   Genes: SEED_fig_1060_8_peg_3842